One subsystem of SRR9219934.asm1 (Gibbons-Lab/2021_microbiome_course_data), a genome-scale metabolic model of an organism or community that the file does not name: 150 reactions and 124 genes.
The model file names no subsystems; reactions are grouped by the subsystem or pathway that their identifiers have in BiGG, VMH, KEGG or MetaCyc, so a group may be only a fragment of its pathway.

reaction | equation | compartment | EC | gene rule | PMID
2',3'-cyclic-nucleotide phosphodiesterase (UMP) (periplasm) | 2',3'-Cyclic UMP + H2O => 3 UMP + H+ | periplasm | 3.1.4.16 | k141_35_55 | -
3'-nucleotidase (UMP) (periplasm) | 3 UMP + H2O => Phosphate + Uridine | periplasm | 3.1.3.6 | k141_206_111 or k141_35_55 | -
2',3'-cyclic-nucleotide phosphodiesterase (CMP) (periplasm) | 2',3'-Cyclic CMP + H2O => 3 CMP + H+ | periplasm | 3.1.4.16 | k141_35_55 | -
3'-nucleotidase (CMP) (periplasm) | 3 CMP + H2O => Cytidine + Phosphate | periplasm | 3.1.3.6 | k141_165_255 or k141_206_111 or k141_35_55 | -
2',3'-cyclic-nucleotide phosphodiesterase (AMP) (periplasm) | 2',3'-Cyclic AMP + H2O => 3 AMP + H+ | periplasm | 3.1.4.16 | k141_35_55 | -
3'-nucleotidase (AMP) (periplasm) | 3 AMP + H2O => Adenosine + Phosphate | periplasm | 3.1.3.6 | k141_165_255 or k141_206_111 or k141_35_55 | -
2',3'-cyclic-nucleotide phosphodiesterase (GMP) (periplasm) | 2',3'-Cyclic GMP + H2O => Guanosine 3 phosphate + H+ | periplasm | 3.1.4.16 | k141_35_55 | -
3'-nucleotidase (GMP) (periplasm) | Guanosine 3 phosphate + H2O => Guanosine + Phosphate | periplasm | 3.1.3.6 | k141_206_111 or k141_35_55 | -
Adenylate kinase | AMP + ATP <=> 2 ADP | cytosol | 2.7.4.3 | k141_206_20 | -
Adentylate kinase (GTP) | AMP + GTP <=> ADP + GDP | cytosol | 2.7.4.10, 2.7.4.4 | k141_206_20 | -
Adenylate cyclase | ATP => CAMP + Diphosphate | cytosol | 4.6.1.1 | k141_60_36 or k141_73_4 | -
3',5'-cyclic-nucleotide phosphodiesterase | CAMP + H2O => AMP + H+ | cytosol | 3.1.4.17, 3.1.4.53 | k141_136_25 or k141_22_5 | -
AMP nucleosidase | AMP + H2O => Adenine + Alpha-D-Ribose 5-phosphate | cytosol | 3.2.2.4 | k141_169_377 | -
Adenine deaminase | Adenine + H2O + H+ => Hypoxanthine + Ammonium | cytosol | 3.5.4.2 | k141_163_7 | -
Hypoxanthine dehydrogenase | H2O + Hypoxanthine + NAD+ => H+ + NADH + Xanthine | cytosol | 1.17.1.4 | k141_165_104 or k141_165_110 or k141_165_117 or k141_165_119 or (k141_138_4 and k141_165_118) or (k141_165_105 and k141_165_117) or (k141_165_117 and k141_165_119) or (k141_165_118 and k141_165_119) or (k141_165_117 and k141_165_118 and k141_165_119) | -
Purine-nucleoside phosphorylase (Xanthosine) | Phosphate + Xanthosine <=> Alpha-D-Ribose 1-phosphate + Xanthine | cytosol | 2.4.2.-, 2.4.2.1 | k141_40_219 | -
Purine-nucleoside phosphorylase (Adenosine) | Adenosine + Phosphate <=> Adenine + Alpha-D-Ribose 1-phosphate | cytosol | 2.4.2.1 | k141_40_219 | -
Adenine phosphoribosyltransferase | Adenine + 5-Phospho-alpha-D-ribose 1-diphosphate => AMP + Diphosphate | cytosol | 2.4.2.7, 2.4.2.8 | k141_206_25 or k141_40_76 | -
Purine-nucleoside phosphorylase (Deoxyadenosine) | Deoxyadenosine + Phosphate <=> 2-Deoxy-D-ribose 1-phosphate + Adenine | cytosol | 2.4.2.1 | k141_40_219 | -
Deoxyuridine phosphorylase | Deoxyuridine + Phosphate <=> 2-Deoxy-D-ribose 1-phosphate + Uracil | cytosol | 2.4.2.1, 2.4.2.2, 2.4.2.3, 2.4.2.4 | k141_40_219 or k141_40_221 or k141_60_62 | -
Purine-nucleoside phosphorylase (Deoxyguanosine) | Deoxyguanosine + Phosphate <=> 2-Deoxy-D-ribose 1-phosphate + Guanine | cytosol | 2.4.2.1, 2.4.2.4 | k141_40_219 | -
Purine-nucleoside phosphorylase (Deoxyinosine) | Deoxyinosine + Phosphate <=> 2-Deoxy-D-ribose 1-phosphate + Hypoxanthine | cytosol | 2.4.2.1, 2.4.2.4 | k141_40_219 | -
Thymidine phosphorylase | Phosphate + Thymidine <=> 2-Deoxy-D-ribose 1-phosphate + Thymine | cytosol | 2.4.2.2, 2.4.2.4 | k141_40_221 | -
Hypoxanthine phosphoribosyltransferase (Hypoxanthine) | Hypoxanthine + 5-Phospho-alpha-D-ribose 1-diphosphate => IMP + Diphosphate | cytosol | 2.4.2.8 | k141_138_72 or k141_40_76 | -
5'-nucleotidase (IMP) | H2O + IMP => Inosine + Phosphate | cytosol | 3.1.3.5, 3.1.3.99 | k141_165_255 or k141_206_14 or k141_2_111 or k141_39_158 | -
Inosine hydrolase | H2O + Inosine => Hypoxanthine + D-Ribose | cytosol | 3.2.2.1, 3.2.2.2, 3.2.2.8 | k141_194_89 or k141_31_139 or k141_40_168 | -
Purine-nucleoside phosphorylase (Inosine) | Inosine + Phosphate <=> Hypoxanthine + Alpha-D-Ribose 1-phosphate | cytosol | 2.4.2.1, 2.4.2.15 | k141_40_219 | -
Purine-nucleoside phosphorylase (Guanosine) | Guanosine + Phosphate <=> Guanine + Alpha-D-Ribose 1-phosphate | cytosol | 2.4.2.1, 2.4.2.15 | k141_40_219 | -
Guanine deaminase | Guanine + H2O + H+ => Ammonium + Xanthine | cytosol | 3.5.4.3 | k141_165_102 or k141_1_111 | -
Xanthine dehydrogenase | H2O + NAD+ + Xanthine => H+ + NADH + Urate | cytosol | 1.17.1.4 | k141_138_2 or k141_165_104 or k141_165_110 or k141_165_117 or (k141_138_4 and k141_165_118) or (k141_165_105 and k141_165_117) or (k141_165_117 and k141_165_119) or (k141_165_118 and k141_165_119) or (k141_165_117 and k141_165_118 and k141_165_119) | -
Xanthine phosphoribosyltransferase | 5-Phospho-alpha-D-ribose 1-diphosphate + Xanthine => Diphosphate + Xanthosine 5'-phosphate | cytosol | 2.4.2.22, 2.4.2.8 | k141_138_72 or k141_40_76 | -
5'-nucleotidase (XMP) | H2O + Xanthosine 5'-phosphate => Phosphate + Xanthosine | cytosol | 3.1.3.5 | k141_165_255 or k141_206_14 or k141_2_111 or k141_35_55 | -
Xanthosine hydrolase | H2O + Xanthosine => D-Ribose + Xanthine | cytosol | 3.2.2.1 | k141_194_89 or k141_31_139 or k141_40_168 | -
Guanine phosphoribosyltransferase | Guanine + 5-Phospho-alpha-D-ribose 1-diphosphate => GMP + Diphosphate | cytosol | 2.4.2.22, 2.4.2.7, 2.4.2.8 | k141_138_72 or k141_206_25 or k141_40_76 | -
Guanylate kinase (GMP:ATP) | ATP + GMP <=> ADP + GDP | cytosol | 2.7.4.8 | k141_149_9 | -
5'-nucleotidase (GMP) | GMP + H2O => Guanosine + Phosphate | cytosol | 3.1.3.5 | k141_138_63 or k141_165_255 or k141_206_14 or k141_2_111 or k141_31_126 or k141_35_55 or k141_39_158 | -
Guanosine kinase | ATP + Guanosine => ADP + GMP + H+ | cytosol | 2.7.1.73 | k141_206_17 | -
Pyrimidine-nucleoside phosphorylase (uracil) | Phosphate + Uridine <=> Alpha-D-Ribose 1-phosphate + Uracil | cytosol | 2.4.2.2, 2.4.2.3 | k141_40_221 or k141_60_62 | -
Dihydrouracil dehydrogenase (NAD) | 5,6-dihydrouracil + NAD+ <=> H+ + NADH + Uracil | cytosol | 1.3.1.1 | k141_194_104 or k141_194_105 or (k141_194_104 and k141_194_105) | -
Pyrimidine oxygenase | H+ + NADH + O2 + Uracil => NAD+ + Ureidoacrylate peracid | cytosol | - | k141_183_69 or (k141_183_64 and k141_183_69) | -
Peroxyureidoacrylate hydrolase | H2O + Ureidoacrylate peracid => Carbamate + H+ + Peroxyaminoacrylate | cytosol | 3.5.1.110 | k141_183_65 | -
Carbamate deaminase | Carbamate + 2 H+ => CO2 + Ammonium | cytosol | 3.5.1.110, 4.2.1.104 | none (spontaneous) | -
Peroxyaminoacrylate reductase | NADH + Peroxyaminoacrylate => 3-Aminoacrylate + H2O + NAD+ | cytosol | - | k141_183_66 | -
3-aminoacrylate hydrolase | 3-Aminoacrylate + H2O + H+ => Malonate semialdehyde + Ammonium | cytosol | 3.5.1.- | k141_183_67 | -
Uracil phosphoribosyltransferase | 5-Phospho-alpha-D-ribose 1-diphosphate + Uracil => Diphosphate + UMP | cytosol | 2.4.2.9 | k141_170_10 | -
5'-nucleotidase (UMP) | H2O + UMP => Phosphate + Uridine | cytosol | 3.1.3.5 | k141_165_255 or k141_206_14 or k141_2_111 or k141_31_126 or k141_35_55 or k141_40_230 | -
Uridine kinase  ATPUridine | ATP + Uridine => ADP + H+ + UMP | cytosol | 2.7.1.213, 2.7.1.48 | k141_61_65 | -
UMP kinase | ATP + UMP <=> ADP + UDP | cytosol | 2.7.4.14, 2.7.4.22, 2.7.4.4 | k141_176_112 or k141_40_32 or k141_40_67 or (k141_176_112 and k141_40_32) | -
Uridine kinase (GTP:Uridine) | GTP + Uridine => GDP + H+ + UMP | cytosol | 2.7.1.48 | k141_61_65 | -
Insosine kinase | ATP + Inosine => ADP + H+ + IMP | cytosol | 2.7.1.73 | k141_206_17 | -
Ap4A synthetase | 2 ATP + H+ => P1,P4-Bis(5'-adenosyl) tetraphosphate + Diphosphate | cytosol | 2.7.7 | k141_165_95 or k141_75_121 | -
Ap4A hydrolase | P1,P4-Bis(5'-adenosyl) tetraphosphate + H2O => 2 ADP + 2 H+ | cytosol | 3.6.1.41 | k141_40_148 | -
ATP amine hydrolysis (spontaneous) | ATP + H2O + H+ => ITP + Ammonium | cytosol | 3.5.4.17, 3.5.4.18 | none (spontaneous) | -
Adentylate kinase (ITP) | AMP + ITP <=> ADP + IDP | cytosol | - | k141_206_20 | -
Nucleoside-triphosphatase (ITP) | H2O + ITP => H+ + IDP + Phosphate | cytosol | 3.6.1.5 | k141_40_204 or k141_75_152 | -
Nucleoside triphosphate pyrophosphorylase (itp) | H2O + ITP => H+ + IMP + Diphosphate | cytosol | 3.6.1.-, 3.6.1.8, 3.6.1.9 | k141_165_215 or k141_165_24 | -
Cytosine deaminase | Cytosine + H2O + H+ => Ammonium + Uracil | cytosol | 3.5.4.1 | k141_1_111 or k141_206_150 | -
Cytidylate kinase (CMP) | ATP + CMP <=> ADP + CDP | cytosol | 2.7.4.14, 2.7.4.25 | k141_176_112 or k141_40_67 | -
CDP phosphohydrolase | CDP + H2O => CMP + H+ + Phosphate | cytosol | 3.6.1.5, 3.6.1.6 | k141_149_40 | -
Nucleoside-diphosphate kinase (ATP:CDP) | ATP + CDP <=> ADP + CTP | cytosol | 2.7.4.6 | k141_169_65 or k141_1_70 or k141_206_20 | -
Nucleoside-triphosphatase (CTP) | CTP + H2O => CDP + H+ + Phosphate | cytosol | 3.6.1.15, 3.6.1.5 | k141_149_14 or k141_75_152 | -
Pyruvate kinase(4) | CDP + H+ + Phosphoenolpyruvate => CTP + Pyruvate | cytosol | 2.7.1.40 | k141_169_247 or k141_169_65 | -
Nucleoside triphosphate pyrophosphorylase (ctp) | CTP + H2O => CMP + H+ + Diphosphate | cytosol | 3.6.1.65, 3.6.1.8, 3.6.1.9 | k141_165_215 or k141_169_148 | -
Ribonucleoside triphosphate reductase  CTP | CTP + Reduced thioredoxin => DCTP + H2O + Oxidized thioredoxin | cytosol | 1.17.4.2 | k141_35_35 or k141_60_15 | -
DCTP deaminase | DCTP + H2O + H+ => DUTP + Ammonium | cytosol | 3.5.4.13 | k141_61_64 | -
DUTP diphosphatase | DUTP + H2O => DUMP + H+ + Diphosphate | cytosol | 3.6.1.-, 3.6.1.23, 3.6.1.9 | k141_149_17 or k141_165_215 or k141_170_222 | -
5'-nucleotidase (dUMP) | DUMP + H2O => Deoxyuridine + Phosphate | cytosol | 3.1.3.5, 3.1.3.89 | k141_138_63 or k141_165_255 or k141_170_184 or k141_35_55 or k141_40_230 | -
Deoxyuridine kinase (ATP:Deoxyuridine) | ATP + Deoxyuridine => ADP + DUMP + H+ | cytosol | 2.7.1.145, 2.7.1.21 | k141_162_7 | -
Thymidylate synthase | DUMP + 5,10-Methylenetetrahydrofolate => 7,8-Dihydrofolate + DTMP | cytosol | 2.1.1.45 | k141_165_174 | -
DTMP kinase | ATP + DTMP <=> ADP + DTDP | cytosol | 2.7.4.12, 2.7.4.13, 2.7.4.9 | k141_62_3 | -
Nucleoside-diphosphate kinase (ATP:dTDP) | ATP + DTDP <=> ADP + DTTP | cytosol | 2.7.4.6 | k141_1_70 or k141_206_20 | -
Nucleoside triphosphate pyrophosphorylase (dttp) | DTTP + H2O => DTMP + H+ + Diphosphate | cytosol | 3.6.1.19, 3.6.1.9 | k141_136_224 or k141_165_215 or k141_170_222 | -
5'-nucleotidase (dTMP) | DTMP + H2O => Phosphate + Thymidine | cytosol | 3.1.3.35, 3.1.3.5, 3.1.3.89 | k141_138_63 or k141_165_255 or k141_170_184 or k141_2_111 or k141_35_55 or k141_40_230 | -
Thymidine kinase (ATP:thymidine) | ATP + Thymidine => ADP + DTMP + H+ | cytosol | 2.7.1.145, 2.7.1.21 | k141_162_7 | -
RE2954 | DTDP + H+ + Phosphoenolpyruvate => DTTP + Pyruvate | cytosol | - | k141_169_247 | -
Uridylate kinase (dUMP) | ATP + DUMP <=> ADP + DUDP | cytosol | 2.7.4.13, 2.7.4.4, 2.7.4.9 | k141_176_112 or k141_40_32 or k141_62_3 | -
Nucleoside-diphosphate kinase (ATP:dUDP) | ATP + DUDP <=> ADP + DUTP | cytosol | 2.7.4.6 | k141_1_70 or k141_206_20 | -
Nucleoside-diphosphate kinase (ATP:dCDP) | ATP + DCDP <=> ADP + DCTP | cytosol | 2.7.4.6 | k141_1_70 or k141_206_20 | -
Nucleoside triphosphate pyrophosphorylase (dctp) | DCTP + H2O => DCMP + H+ + Diphosphate | cytosol | 3.6.1.12, 3.6.1.65, 3.6.1.9 | k141_165_215 or k141_169_148 or k141_170_222 | -
Cytidylate kinase (dCMP) | ATP + DCMP <=> ADP + DCDP | cytosol | 2.7.4.13, 2.7.4.14, 2.7.4.25 | k141_176_112 | -
5'-nucleotidase (dCMP) | DCMP + H2O => Deoxycytidine + Phosphate | cytosol | 3.1.3.5, 3.1.3.89 | k141_138_63 or k141_165_255 or k141_170_184 or k141_2_111 or k141_35_55 | -
Deoxycytidine deaminase | Deoxycytidine + H2O + H+ => Deoxyuridine + Ammonium | cytosol | 3.5.4.5 | k141_194_108 | -
Ribonucleoside-triphosphate reductase (CTP) (flavodoxin) | CTP + Flavodoxin (reduced) - obsolete => DCTP + Flavodoxin (oxidized) - obsolete + H2O | cytosol | - | (k141_165_90 and k141_35_35) or (k141_31_117 and k141_35_35) or (k141_165_90 and k141_2_91 and k141_35_35 and k141_35_36) or (k141_2_91 and k141_31_117 and k141_35_35 and k141_35_36) | -
Ribonucleoside-diphosphate reductase (CDP) | CDP + Reduced thioredoxin => DCDP + H2O + Oxidized thioredoxin | cytosol | 1.17.4.1 | k141_100_6 or k141_60_15 or (k141_100_6 and k141_194_18) or (k141_165_321 and k141_165_322) or (k141_194_17 and k141_194_18) or (k141_194_18 and k141_60_15) or (k141_194_18 and k141_66_14) or (k141_100_6 and k141_194_17 and k141_194_18) or (k141_165_321 and k141_165_322 and k141_165_323) or (k141_194_17 and k141_194_18 and k141_60_15) | -
Ribonucleoside-diphosphate reductase (CDP) (glutaredoxin) | CDP + Glutaredoxin (reduced) => DCDP + Glutaredoxin (oxidized) + H2O | cytosol | - | k141_169_44 or (k141_149_44 and k141_165_321 and k141_165_322) or (k141_165_321 and k141_165_322 and k141_169_44) or (k141_165_321 and k141_165_322 and k141_176_50) or (k141_165_321 and k141_165_322 and k141_183_22) | -
Diguanylate cyclase | 2 GTP => Cyclic diguanosine monophosphate + 2 Diphosphate | cytosol | - | k141_159_11 or k141_159_25 or k141_159_32 or k141_159_33 or k141_169_173 or k141_169_174 or k141_169_181 or k141_169_342 or k141_194_182 or k141_206_109 or k141_22_4 or k141_23_34 or k141_23_78 | -
GTP diphosphohydrolase | GTP + 2 H2O => GMP + 2 H+ + 2 Phosphate | cytosol | 3.6.1.5 | k141_149_7 | -
GTP amine hydrolysis (spontaneous) | GTP + H2O + H+ => Ammonium + XTP | cytosol | - | none (spontaneous) | -
Nucleoside triphosphate pyrophosphorylase (xtp) | H2O + XTP => H+ + Diphosphate + Xanthosine 5'-phosphate | cytosol | 3.6.1.-, 3.6.1.66 | k141_165_215 or k141_165_24 | -
Guanylate cyclase | GTP => 3',5'-Cyclic GMP + Diphosphate | cytosol | 4.6.1.1, 4.6.1.2 | k141_23_34 or k141_23_78 or k141_40_353 | -
3',5'-cyclic-nucleotide phosphodiesterase | 3',5'-Cyclic GMP + H2O => GMP + H+ | cytosol | 3.1.4.17, 3.1.4.35 | k141_169_203 or k141_194_182 or k141_22_5 or k141_23_34 | -
Linear diguanylate phosphodiesterase | 5-Phosphoguanylyl(3->5)guanosine + H2O => 2 GMP + H+ | cytosol | - | k141_23_34 | -
Nucleoside diphosphatase  GDP | GDP + H2O => GMP + H+ + Phosphate | cytosol | 3.6.1.42, 3.6.1.5, 3.6.1.6 | k141_149_40 or k141_24_12 | -
Nucleoside diphosphatase  UDP | H2O + UDP => H+ + Phosphate + UMP | cytosol | 3.1.3.2, 3.6.1.5, 3.6.1.6, 3.6.1.9 | k141_149_40 | -
Nucleoside-diphosphate kinase (ATP:GDP) | ATP + GDP <=> ADP + GTP | cytosol | 2.7.4.6 | k141_169_65 or k141_1_70 or k141_206_20 | -
Nucleoside-diphosphate kinase (ATP:UDP) | ATP + UDP <=> ADP + UTP | cytosol | 2.7.4.6 | k141_1_70 or k141_206_20 | -
Nucleoside triphosphate pyrophosphorylase (utp) | H2O + UTP => H+ + Diphosphate + UMP | cytosol | 3.6.1.8, 3.6.1.9 | k141_136_224 or k141_165_215 | -
Ribonucleoside triphosphate reductase  UTP | Reduced thioredoxin + UTP => DUTP + H2O + Oxidized thioredoxin | cytosol | 1.17.4.2 | k141_35_35 or k141_60_15 | -
Ribonucleoside-triphosphate reductase (UTP) (flavodoxin) | Flavodoxin (reduced) - obsolete + UTP => DUTP + Flavodoxin (oxidized) - obsolete + H2O | cytosol | - | (k141_165_90 and k141_35_35) or (k141_31_117 and k141_35_35) or (k141_165_90 and k141_2_91 and k141_35_35 and k141_35_36) or (k141_2_91 and k141_31_117 and k141_35_35 and k141_35_36) | -
Nicotinate-nucleotide adenylyltransferase | ATP + H+ + Nicotinate D-ribonucleotide <=> Deamino-NAD+ + Diphosphate | cytosol | 2.7.7.1, 2.7.7.18 | k141_31_151 | -
5'-nucleotidase (XMP) | H2O + Xanthosine 5'-phosphate => Phosphate + Xanthosine | periplasm | 3.1.3.5 | k141_206_14 or k141_75_50 | -
5'-nucleotidase (IMP) | H2O + IMP => Inosine + Phosphate | periplasm | 3.1.3.5, 3.1.3.99 | k141_206_14 or k141_75_50 | -
5'-nucleotidase (dIMP) (periplasm) | DIMP C10H12N4O7P + H2O => Deoxyinosine + Phosphate | periplasm | - | k141_206_14 or k141_75_50 | -
5'-nucleotidase (dUMP) | DUMP + H2O => Deoxyuridine + Phosphate | periplasm | 3.1.3.5, 3.1.3.89 | k141_206_14 or k141_75_50 | -
5'-nucleotidase (UMP) | H2O + UMP => Phosphate + Uridine | periplasm | 3.1.3.5 | k141_206_111 or k141_206_14 or k141_75_50 | -
5'-nucleotidase (dCMP) | DCMP + H2O => Deoxycytidine + Phosphate | periplasm | 3.1.3.5, 3.1.3.89 | k141_206_14 or k141_75_50 | -
5'-nucleotidase (CMP) | CMP + H2O => Cytidine + Phosphate | cytosol | 3.1.3.5, 3.1.3.91 | k141_165_255 or k141_206_14 or k141_2_111 or k141_31_126 or k141_35_55 | -
Cytidine deaminase | Cytidine + H2O + H+ => Ammonium + Uridine | cytosol | 3.5.4.5 | k141_194_108 | -
ATP:cytidine 5'-phosphotransferase | ATP + Cytidine => ADP + CMP + H+ | cytosol | 2.7.1.213, 2.7.1.48 | k141_61_65 | -
Cytidine kinase (GTP) | Cytidine + GTP => CMP + GDP + H+ | cytosol | 2.7.1.213, 2.7.1.48 | k141_61_65 | -
5'-nucleotidase (CMP) | CMP + H2O => Cytidine + Phosphate | periplasm | 3.1.3.5, 3.1.3.91 | k141_206_111 or k141_206_14 or k141_75_50 | -
5'-nucleotidase (dTMP) | DTMP + H2O => Phosphate + Thymidine | periplasm | 3.1.3.35, 3.1.3.5, 3.1.3.89 | k141_206_14 or k141_75_50 | -
5'-nucleotidase (dAMP) | DAMP + H2O => Deoxyadenosine + Phosphate | periplasm | 3.1.3.5, 3.1.3.89 | k141_206_14 or k141_75_50 | -
5'-nucleotidase (AMP) | AMP + H2O => Adenosine + Phosphate | cytosol | 3.1.3.5 | k141_138_63 or k141_165_255 or k141_206_14 or k141_2_111 or k141_31_126 or k141_35_55 or k141_39_158 | -
Adenosine deaminase | Adenosine + H2O + H+ => Inosine + Ammonium | cytosol | 3.5.4.4 | k141_169_12 or k141_1_111 | -
Adenosine kinase | Adenosine + ATP => ADP + AMP + H+ | cytosol | 2.7.1.20, 2.7.1.74 | k141_169_160 or k141_170_127 or k141_206_20 | -
5'-nucleotidase (AMP) | AMP + H2O => Adenosine + Phosphate | periplasm | 3.1.3.5 | k141_206_111 or k141_206_14 or k141_75_50 | -
5'-nucleotidase (dGMP) | DGMP + H2O => Deoxyguanosine + Phosphate | periplasm | 3.1.3.5, 3.1.3.89 | k141_206_14 or k141_75_50 | -
5'-nucleotidase (GMP) | GMP + H2O => Guanosine + Phosphate | periplasm | 3.1.3.5 | k141_206_111 or k141_206_14 or k141_75_50 | -
Nucleoside-triphosphatase (GTP) | GTP + H2O => GDP + H+ + Phosphate | cytosol | 3.6.1.15, 3.6.1.5, 3.6.5.1, 3.6.5.2, 3.6.5.3, 3.6.5.4, 3.6.5.5, 3.6.5.6 | k141_165_273 or k141_165_66 or k141_185_46 or k141_194_77 or k141_39_212 or k141_40_262 or k141_75_152 or k141_75_161 or (k141_118_4 and k141_165_24 and k141_39_212) | -
Nucleoside-triphosphatase (GTP) (periplasm) | GTP + H2O => GDP + H+ + Phosphate | periplasm | 3.6.1.15, 3.6.1.5, 3.6.5.1, 3.6.5.2, 3.6.5.3, 3.6.5.4, 3.6.5.5, 3.6.5.6 | k141_183_87 | -
Nucleoside triphosphate pyrophosphorylase (gtp) | GTP + H2O => GMP + H+ + Diphosphate | cytosol | 3.6.1.-, 3.6.1.8, 3.6.1.9 | k141_165_215 or k141_40_100 or (k141_165_321 and k141_165_322) | -
Nucleoside triphosphate pyrophosphorylase (atp) | ATP + H2O => AMP + H+ + Diphosphate | cytosol | 3.6.1.8, 3.6.1.9 | k141_165_215 or k141_176_107 | -
Nucleoside triphosphate tripolyhydrolase | GTP + H2O => Guanosine + Inorganic triphosphate | cytosol | - | k141_40_41 | -
Pyruvate kinase(2) | H+ + Phosphoenolpyruvate + UDP => Pyruvate + UTP | cytosol | 2.7.1.40 | k141_169_247 or k141_169_65 | -
Pyruvate kinase(3) | GDP + H+ + Phosphoenolpyruvate => GTP + Pyruvate | cytosol | 2.7.1.40 | k141_169_247 or k141_169_65 | -
Ribonucleoside-diphosphate reductase (ADP) | ADP + Reduced thioredoxin => DADP + H2O + Oxidized thioredoxin | cytosol | 1.17.4.1 | k141_100_6 or k141_60_15 or (k141_100_6 and k141_194_18) or (k141_165_321 and k141_165_322) or (k141_194_17 and k141_194_18) or (k141_194_18 and k141_60_15) or (k141_194_18 and k141_66_14) or (k141_100_6 and k141_194_17 and k141_194_18) or (k141_165_321 and k141_165_322 and k141_165_323) or (k141_194_17 and k141_194_18 and k141_60_15) | -
Deoxyadenylate kinase | ATP + DAMP <=> ADP + DADP | cytosol | 2.7.4.11, 2.7.4.13, 2.7.4.3 | k141_206_20 | -
Nucleoside-diphosphate kinase (ATP:dADP) | ATP + DADP <=> ADP + DATP | cytosol | 2.7.4.6 | k141_1_70 or k141_206_20 | -
DATP amine hydrolysis (spontaneous) | DATP + H2O + H+ => DITP(4-) + Ammonium | cytosol | - | none (spontaneous) | -
Nucleoside-triphosphatase (dITP) | DITP(4-) + H2O => DIDP; 2'-deoxyinosine-5'-diphosphate(3-) + H+ + Phosphate | cytosol | - | k141_165_24 or k141_40_204 | -
Nucleoside triphosphate pyrophosphorylase (ditp) | DITP(4-) + H2O => DIMP C10H12N4O7P + H+ + Diphosphate | cytosol | 3.6.1.-, 3.6.1.66 | k141_165_215 or k141_165_24 | -
5'-nucleotidase (dIMP) | DIMP C10H12N4O7P + H2O => Deoxyinosine + Phosphate | cytosol | - | k141_138_63 or k141_165_255 or k141_170_184 or k141_39_158 | -
Nucleoside triphosphate pyrophosphorylase (datp) | DATP + H2O => DAMP + H+ + Diphosphate | cytosol | 3.6.1.19, 3.6.1.9 | k141_165_215 or k141_169_258 | -
5'-nucleotidase (dAMP) | DAMP + H2O => Deoxyadenosine + Phosphate | cytosol | 3.1.3.5, 3.1.3.89 | k141_138_63 or k141_165_255 or k141_170_184 or k141_2_111 or k141_35_55 | -
Deoxyadenosine deaminase | Deoxyadenosine + H2O + H+ => Deoxyinosine + Ammonium | cytosol | 3.5.4.4 | k141_169_12 or k141_1_111 | -
Ribonucleoside-diphosphate reductase (ADP) (glutaredoxin) | ADP + Glutaredoxin (reduced) => DADP + Glutaredoxin (oxidized) + H2O | cytosol | - | k141_169_44 or (k141_149_44 and k141_165_321 and k141_165_322) or (k141_165_321 and k141_165_322 and k141_169_44) or (k141_165_321 and k141_165_322 and k141_176_50) or (k141_165_321 and k141_165_322 and k141_183_22) | -
Ribonucleoside-diphosphate reductase (GDP) | GDP + Reduced thioredoxin => DGDP + H2O + Oxidized thioredoxin | cytosol | 1.17.4.1 | k141_100_6 or k141_60_15 or (k141_100_6 and k141_194_18) or (k141_165_321 and k141_165_322) or (k141_194_17 and k141_194_18) or (k141_194_18 and k141_60_15) or (k141_194_18 and k141_66_14) or (k141_100_6 and k141_194_17 and k141_194_18) or (k141_165_321 and k141_165_322 and k141_165_323) or (k141_194_17 and k141_194_18 and k141_60_15) | -
Deoxyguanylate kinase (dGMP:ATP) | ATP + DGMP <=> ADP + DGDP | cytosol | 2.7.4.12, 2.7.4.13, 2.7.4.8 | k141_149_9 | -
Nucleoside-diphosphate kinase (ATP:dGDP) | ATP + DGDP <=> ADP + DGTP | cytosol | 2.7.4.6 | k141_1_70 or k141_206_20 | -
Nucleoside triphosphate pyrophosphorylase (dgtp) | DGTP + H2O => DGMP + H+ + Diphosphate | cytosol | 3.6.1.-, 3.6.1.19, 3.6.1.9 | k141_165_215 or k141_40_100 | -
5'-nucleotidase (dGMP) | DGMP + H2O => Deoxyguanosine + Phosphate | cytosol | 3.1.3.5, 3.1.3.89 | k141_138_63 or k141_165_255 or k141_170_184 or k141_2_111 or k141_35_55 or k141_39_158 | -
Nucleoside triphosphate tripolyhydrolase | DGTP + H2O => Deoxyguanosine + Inorganic triphosphate | cytosol | 3.1.5.1 | k141_40_41 | -
Ribonucleoside-diphosphate reductase (GDP) (glutaredoxin) | GDP + Glutaredoxin (reduced) => DGDP + Glutaredoxin (oxidized) + H2O | cytosol | - | k141_169_44 or (k141_149_44 and k141_165_321 and k141_165_322) or (k141_165_321 and k141_165_322 and k141_169_44) or (k141_165_321 and k141_165_322 and k141_176_50) or (k141_165_321 and k141_165_322 and k141_183_22) | -
Ribonucleoside-diphosphate reductase (UDP) | Reduced thioredoxin + UDP => DUDP + H2O + Oxidized thioredoxin | cytosol | 1.17.4.1 | k141_100_6 or k141_165_215 or k141_60_15 or (k141_100_6 and k141_194_18) or (k141_165_321 and k141_165_322) or (k141_194_17 and k141_194_18) or (k141_194_18 and k141_60_15) or (k141_194_18 and k141_66_14) or (k141_100_6 and k141_194_17 and k141_194_18) or (k141_165_321 and k141_165_322 and k141_165_323) or (k141_194_17 and k141_194_18 and k141_60_15) | -
Ribonucleoside-diphosphate reductase (UDP) (glutaredoxin) | Glutaredoxin (reduced) + UDP => DUDP + Glutaredoxin (oxidized) + H2O | cytosol | - | k141_169_44 or (k141_149_44 and k141_165_321 and k141_165_322) or (k141_165_321 and k141_165_322 and k141_169_44) or (k141_165_321 and k141_165_322 and k141_176_50) or (k141_165_321 and k141_165_322 and k141_183_22) | -
Ribonucleoside triphosphate reductase  ATP | ATP + Reduced thioredoxin => DATP + H2O + Oxidized thioredoxin | cytosol | 1.17.4.2 | k141_35_35 or k141_60_15 | -
Ribonucleoside-triphosphate reductase (ATP) (flavodoxin) | ATP + Flavodoxin (reduced) - obsolete => DATP + Flavodoxin (oxidized) - obsolete + H2O | cytosol | - | (k141_165_90 and k141_35_35) or (k141_31_117 and k141_35_35) or (k141_165_90 and k141_2_91 and k141_35_35 and k141_35_36) or (k141_2_91 and k141_31_117 and k141_35_35 and k141_35_36) | -
Ribonucleoside triphosphate reductase  GTP | GTP + Reduced thioredoxin => DGTP + H2O + Oxidized thioredoxin | cytosol | 1.17.4.2 | k141_35_35 or k141_60_15 | -
Ribonucleoside-triphosphate reductase (GTP) (flavodoxin) | Flavodoxin (reduced) - obsolete + GTP => DGTP + Flavodoxin (oxidized) - obsolete + H2O | cytosol | - | (k141_165_90 and k141_35_35) or (k141_31_117 and k141_35_35) or (k141_165_90 and k141_2_91 and k141_35_35 and k141_35_36) or (k141_2_91 and k141_31_117 and k141_35_35 and k141_35_36) | -

Subsystem: Nucleotide Salvage Pathway